Peptide metabolism in Escherichia coli PA41
Subsystem of AGORA2 Escherichia coli PA41, a genome-scale metabolic model of Escherichia coli PA41, version 2.01. It holds 18 reactions and 9 genes.

reaction | equation | compartment | EC | gene rule | PMID
Hydrolysis of L-alanyl-L-aspartate | L-alanyl-L-aspartate + H2O <-> L-alanine + L-aspartate | cytosol | 3.4.11.23 | BF00_RS24440 or BF00_RS01165 or BF00_RS10405 or BF00_RS20245 or BF00_RS23985 or (BF00_RS29590 or BF00_RS29595) or BF00_RS09755 or (BF00_RS29595 or BF00_RS00705 or BF00_RS29590) | -
Hydrolysis of L-alanyl-L-glutamine | L-alanyl-L-glutamine + H2O <-> L-alanine + L-glutamine | cytosol | 3.4.11.23 | BF00_RS24440 or BF00_RS01165 or BF00_RS10405 or BF00_RS20245 or BF00_RS23985 or (BF00_RS29590 or BF00_RS29595) or BF00_RS09755 or (BF00_RS29595 or BF00_RS00705 or BF00_RS29590) | -
Hydrolysis of L-alanyl-L-glutamate | L-alanyl-L-glutamate + H2O <-> L-alanine + L-glutamate | cytosol | 3.4.11.23 | BF00_RS24440 or BF00_RS01165 or BF00_RS10405 or BF00_RS20245 or BF00_RS23985 or (BF00_RS29595 or BF00_RS29590) or BF00_RS09755 or (BF00_RS29590 or BF00_RS00705 or BF00_RS29595) | -
Hydrolysis of L-alanylglycine | L-alanylglycine + H2O <-> L-alanine + Glycine | cytosol | 3.4.11.23 | BF00_RS24440 or BF00_RS01165 or BF00_RS10405 or BF00_RS20245 or BF00_RS23985 or (BF00_RS29595 or BF00_RS29590) or BF00_RS09755 or (BF00_RS29595 or BF00_RS00705 or BF00_RS29590) | -
Hydrolysis of L-alanyl-L-histidine | L-alanyl-L-histidine + H2O <-> L-alanine + L-histidine | cytosol | 3.4.11.23 | BF00_RS24440 or BF00_RS01165 or BF00_RS10405 or BF00_RS20245 or BF00_RS23985 or (BF00_RS29590 or BF00_RS29595) or BF00_RS09755 or (BF00_RS29595 or BF00_RS00705 or BF00_RS29590) | -
Hydrolysis of L-alanyl-L-leucine | L-alanyl-L-leucine + H2O <-> L-alanine + L-leucine | cytosol | 3.4.11.23 | BF00_RS24440 or BF00_RS01165 or BF00_RS10405 or BF00_RS20245 or BF00_RS23985 or (BF00_RS29595 or BF00_RS29590) or BF00_RS09755 or (BF00_RS00705 or BF00_RS29595 or BF00_RS29590) | -
Hydrolysis of L-alanyl-L-threonine | L-alanyl-L-threonine + H2O <-> L-alanine + L-threonine | cytosol | 3.4.11.23 | BF00_RS24440 or BF00_RS01165 or BF00_RS10405 or BF00_RS20245 or BF00_RS23985 or (BF00_RS29590 or BF00_RS29595) or BF00_RS09755 or (BF00_RS29595 or BF00_RS00705 or BF00_RS29590) | -
Hydrolysis of L-methionyl-L-alanine | H2O + L-methionyl-L-alanine <-> L-alanine + L-methionine | cytosol | 3.4.11.23 | BF00_RS24440 or BF00_RS01165 or BF00_RS10405 or BF00_RS20245 or BF00_RS23985 or (BF00_RS29590 or BF00_RS29595) or BF00_RS09755 or (BF00_RS00705 or BF00_RS29595 or BF00_RS29590) | -
Hydrolysis of Glycyl-L-methionine | Glycyl-L-methionine + H2O <-> Glycine + L-methionine | cytosol | 3.4.11.23 | BF00_RS24440 or BF00_RS01165 or BF00_RS10405 or BF00_RS20245 or BF00_RS23985 or (BF00_RS29595 or BF00_RS29590) or BF00_RS09755 or (BF00_RS29590 or BF00_RS00705 or BF00_RS29595) | -
Hydrolysis of Glycyl-L-asparagine | Glycyl-L-asparagine + H2O <-> L-asparagine + Glycine | cytosol | 3.4.11.23 | BF00_RS24440 or BF00_RS01165 or BF00_RS10405 or BF00_RS20245 or BF00_RS23985 or (BF00_RS29590 or BF00_RS29595) or BF00_RS09755 or (BF00_RS00705 or BF00_RS29595 or BF00_RS29590) | -
Hydrolysis of Glycyl-L-aspartate | Glycyl-L-aspartate + H2O <-> L-aspartate + Glycine | cytosol | 3.4.11.23 | BF00_RS24440 or BF00_RS01165 or BF00_RS10405 or BF00_RS20245 or BF00_RS23985 or (BF00_RS29590 or BF00_RS29595) or BF00_RS09755 or (BF00_RS29590 or BF00_RS00705 or BF00_RS29595) | -
Hydrolysis of Glycyl-L-glutamine | Glycyl-L-glutamine + H2O <-> L-glutamine + Glycine | cytosol | 3.4.11.23 | BF00_RS24440 or BF00_RS01165 or BF00_RS10405 or BF00_RS20245 or BF00_RS23985 or (BF00_RS29590 or BF00_RS29595) or BF00_RS09755 or (BF00_RS29590 or BF00_RS00705 or BF00_RS29595) | -
Hydrolysis of Glycyl-L-glutamate | Glycyl-L-glutamate + H2O <-> L-glutamate + Glycine | cytosol | 3.4.11.23 | BF00_RS24440 or BF00_RS01165 or BF00_RS10405 or BF00_RS20245 or BF00_RS23985 or (BF00_RS29590 or BF00_RS29595) or BF00_RS09755 or (BF00_RS29590 or BF00_RS29595 or BF00_RS00705) | -
Hydrolysis of Glycylleucine | Glycylleucine + H2O <-> Glycine + L-leucine | cytosol | 3.4.11.2 | BF00_RS24440 or BF00_RS01165 or BF00_RS10405 or BF00_RS20245 or BF00_RS23985 or (BF00_RS29590 or BF00_RS29595) or BF00_RS09755 or (BF00_RS29595 or BF00_RS00705 or BF00_RS29590) | -
Hydrolysis of Glycylphenylalanine | Glycylphenylalanine + H2O <-> Glycine + L-phenylalanine | cytosol | 3.4.11.2 | BF00_RS24440 or BF00_RS01165 or BF00_RS10405 or BF00_RS20245 or BF00_RS23985 or (BF00_RS29595 or BF00_RS29590) or BF00_RS09755 or (BF00_RS29595 or BF00_RS00705 or BF00_RS29590) | -
Hydrolysis of Prolylglycine | Glycylproline + H2O <-> Glycine + L-proline | cytosol | 3.4.13.18 | BF00_RS24440 or BF00_RS01165 or BF00_RS10405 or BF00_RS20245 or BF00_RS23985 or (BF00_RS29590 or BF00_RS29595) or BF00_RS09755 or (BF00_RS29595 or BF00_RS00705 or BF00_RS29590) | -
Hydrolysis of Glycyl-L-tyrosine | Glycyl-L-tyrosine + H2O <-> Glycine + L-tyrosine | cytosol | 3.4.11.23 | BF00_RS24440 or BF00_RS01165 or BF00_RS10405 or BF00_RS20245 or BF00_RS23985 or (BF00_RS29590 or BF00_RS29595) or BF00_RS09755 or (BF00_RS00705 or BF00_RS29595 or BF00_RS29590) | -
Gly-Cys aminopeptidase | Gly-Cys + H2O -> L-cysteine + Glycine | cytosol | - | BF00_RS24440 or BF00_RS01165 or BF00_RS10405 or BF00_RS20245 or BF00_RS23985 or (BF00_RS29590 or BF00_RS29595) or BF00_RS09755 or (BF00_RS29590 or BF00_RS00705 or BF00_RS29595) | -